Pathway: Carbon metabolism - Flavivirga abyssicola
KEGG pathway fay01200
Organism: Flavivirga abyssicola (Prokaryotes > Bacteria > Bacteroidota > Flavivirga)
Genes are placed on KEGG's reference pathway by orthology. The organism may not use every step.
Class: Pathway map

Carbon metabolism is the most basic aspect of life. This map presents an overall view of central carbon metabolism, where the number of carbons is shown for each compound denoted by a circle, excluding a cofactor (CoA, CoM, THF, or THMPT) that is replaced by an asterisk. The map contains carbon utilization pathways of glycolysis (map00010), pentose phosphate pathway (map00030), and citrate cycle (map00020), and six known carbon fixation pathways (map00710 and map00720) as well as some pathways of methane metabolism (map00680). The six carbon fixation pathways are: (1) reductive pentose phosphate cycle (Calvin cycle) in plants and cyanobacteria that perform oxygenic photosynthesis, (2) reductive citrate cycle in photosynthetic green sulfur bacteria and some chemolithoautotrophs, (3) 3-hydroxypropionate bi-cycle in photosynthetic green nonsulfur bacteria, two variants of 4-hydroxybutyrate pathways in Crenarchaeota called (4) hydroxypropionate-hydroxybutyrate cycle and (5) dicarboxylate-hydroxybutyrate cycle, and (6) reductive acetyl-CoA pathway in methanogenic bacteria.

[Citrate cycle (TCA cycle, Krebs cycle) (module M00009, complete in this genome)]
Step 1: Acetyl-CoA + Oxaloacetate <=> Citrate. Citrate + CoA <=> Acetyl-CoA + H2O + Oxaloacetate (R00351, EC 2.3.3.1). Catalysed by citrate synthase: Q4Q34_11615.
Step 2: Citrate => Isocitrate. Citrate <=> cis-Aconitate + H2O (R01325, EC 4.2.1.3). Catalysed by aconitate hydratase: Q4Q34_00570. Then: Isocitrate <=> cis-Aconitate + H2O (R01900, EC 4.2.1.3). Catalysed by aconitate hydratase: Q4Q34_00570. Alternatively: Citrate <=> Isocitrate (R01324, EC 4.2.1.3). Catalysed by aconitate hydratase: Q4Q34_00570.
Step 3: Isocitrate => 2-Oxoglutarate. Isocitrate + NADP+ <=> Oxalosuccinate + NADPH + H+ (R01899, EC 1.1.1.42). Catalysed by isocitrate dehydrogenase: Q4Q34_00075. Then: Oxalosuccinate <=> 2-Oxoglutarate + CO2 (R00268, EC 1.1.1.42). Catalysed by isocitrate dehydrogenase: Q4Q34_00075. Alternatively: Isocitrate + NADP+ <=> 2-Oxoglutarate + CO2 + NADPH + H+ (R00267, EC 1.1.1.42). Catalysed by isocitrate dehydrogenase: Q4Q34_00075.
Step 4: 2-Oxoglutarate + Enzyme N6-(lipoyl)lysine => [Dihydrolipoyllysine-residue succinyltransferase] S-succinyldihydrolipoyllysine. 2-Oxoglutarate + Thiamin diphosphate <=> 3-Carboxy-1-hydroxypropyl-ThPP + CO2 (R00621, EC 1.2.4.2). Catalysed by 2-oxoglutarate dehydrogenase E1 component: Q4Q34_09315. Then: 3-Carboxy-1-hydroxypropyl-ThPP + Enzyme N6-(lipoyl)lysine <=> [Dihydrolipoyllysine-residue succinyltransferase] S-succinyldihydrolipoyllysine + Thiamin diphosphate (R03316, EC 1.2.4.2). Catalysed by 2-oxoglutarate dehydrogenase E1 component: Q4Q34_09315. Alternatively: 2-Oxoglutarate + Enzyme N6-(lipoyl)lysine <=> [Dihydrolipoyllysine-residue succinyltransferase] S-succinyldihydrolipoyllysine + CO2 (R01700, EC 1.2.4.2). Catalysed by 2-oxoglutarate dehydrogenase E1 component: Q4Q34_09315.
Step 5: [Dihydrolipoyllysine-residue succinyltransferase] S-succinyldihydrolipoyllysine => Succinyl-CoA + Enzyme N6-(dihydrolipoyl)lysine. Succinyl-CoA + Enzyme N6-(dihydrolipoyl)lysine <=> CoA + [Dihydrolipoyllysine-residue succinyltransferase] S-succinyldihydrolipoyllysine (R02570, EC 2.3.1.61). Catalysed by 2-oxoglutarate dehydrogenase E2 component (dihydrolipoamide succinyltransferase): Q4Q34_01300, odhB (Q4Q34_09320).
Step 6: Enzyme N6-(dihydrolipoyl)lysine => Enzyme N6-(lipoyl)lysine. Enzyme N6-(dihydrolipoyl)lysine + NAD+ <=> Enzyme N6-(lipoyl)lysine + NADH + H+ (R07618, EC 1.8.1.4). Catalysed by dihydrolipoyl dehydrogenase: lpdA (Q4Q34_15060), lpdA (Q4Q34_19000).
Step 7: Succinyl-CoA <=> Succinate. ATP + Succinate + CoA <=> ADP + Orthophosphate + Succinyl-CoA (R00405, EC 6.2.1.5). Catalysed by succinyl-CoA synthetase alpha subunit: sucD (Q4Q34_17175); succinyl-CoA synthetase beta subunit: sucC (Q4Q34_14050).
Step 8: Succinate <=> Fumarate. Quinone + Succinate <=> Hydroquinone + Fumarate (R02164, EC 1.3.5.1). Catalysed by succinate dehydrogenase flavoprotein subunit: Q4Q34_05600; succinate dehydrogenase iron-sulfur subunit: Q4Q34_05590; succinate dehydrogenase cytochrome b subunit: Q4Q34_05605.
Step 9: Fumarate <=> (S)-Malate. (S)-Malate <=> Fumarate + H2O (R01082, EC 4.2.1.2). Catalysed by fumarate hydratase, class II: fumC (Q4Q34_17755).
Step 10: (S)-Malate <=> Oxaloacetate. (S)-Malate + NAD+ <=> Oxaloacetate + NADH + H+ (R00342, EC 1.1.1.37). Catalysed by malate dehydrogenase: mdh (Q4Q34_11765).

[Glycolysis, core module involving three-carbon compounds (module M00002, complete in this genome)]
Step 1: Glycerone phosphate <=> D-Glyceraldehyde 3-phosphate. D-Glyceraldehyde 3-phosphate <=> Glycerone phosphate (R01015, EC 5.3.1.1). Catalysed by triosephosphate isomerase (TIM): tpiA (Q4Q34_13690).
Step 2: D-Glyceraldehyde 3-phosphate <=> 3-Phospho-D-glyceroyl phosphate. D-Glyceraldehyde 3-phosphate + Orthophosphate + NAD+ <=> 3-Phospho-D-glyceroyl phosphate + NADH + H+ (R01061, EC 1.2.1.12). Catalysed by glyceraldehyde 3-phosphate dehydrogenase (phosphorylating): Q4Q34_00050, gap (Q4Q34_02470), gap (Q4Q34_18165).
Step 3: 3-Phospho-D-glyceroyl phosphate <=> 3-Phospho-D-glycerate. ATP + 3-Phospho-D-glycerate <=> ADP + 3-Phospho-D-glyceroyl phosphate (R01512, EC 2.7.2.3). Catalysed by phosphoglycerate kinase: Q4Q34_07215.
Step 4: 3-Phospho-D-glycerate <=> 2-Phospho-D-glycerate. 2-Phospho-D-glycerate <=> 3-Phospho-D-glycerate (R01518, EC 5.4.2.12). Catalysed by 2,3-bisphosphoglycerate-independent phosphoglycerate mutase: gpmI (Q4Q34_02655).
Step 5: 2-Phospho-D-glycerate <=> Phosphoenolpyruvate. 2-Phospho-D-glycerate <=> Phosphoenolpyruvate + H2O (R00658, EC 4.2.1.11). Catalysed by enolase 1/2/3: eno (Q4Q34_11610).
Step 6: Phosphoenolpyruvate => Pyruvate. ATP + Pyruvate <=> ADP + Phosphoenolpyruvate (R00200, EC 2.7.1.40). Catalysed by pyruvate kinase: pyk (Q4Q34_08235).

[Pentose phosphate pathway, non-oxidative phase, fructose-6P => ribose-5P (module M00007, complete in this genome)]
Step 1: D-Fructose 6-phosphate + D-Glyceraldehyde 3-phosphate <=> D-Erythrose 4-phosphate + D-Xylulose 5-phosphate (R01067, EC 2.2.1.1). Catalysed by transketolase: Q4Q34_10765.
Step 2: D-Erythrose 4-phosphate + D-Fructose 6-phosphate <=> Sedoheptulose 7-phosphate + D-Glyceraldehyde 3-phosphate. Sedoheptulose 7-phosphate + D-Glyceraldehyde 3-phosphate <=> D-Erythrose 4-phosphate + D-Fructose 6-phosphate (R08575, EC 2.2.1.2). Catalysed by transaldolase: fsa (Q4Q34_10770).
Step 3: Sedoheptulose 7-phosphate + D-Glyceraldehyde 3-phosphate <=> D-Ribose 5-phosphate + D-Xylulose 5-phosphate (R01641, EC 2.2.1.1). Catalysed by transketolase: Q4Q34_10765.
Step 4: D-Xylulose 5-phosphate <=> D-Ribulose 5-phosphate. D-Ribulose 5-phosphate <=> D-Xylulose 5-phosphate (R01529, EC 5.1.3.1). Catalysed by ribulose-phosphate 3-epimerase: rpe (Q4Q34_02945).
Step 5: D-Ribulose 5-phosphate <=> D-Ribose 5-phosphate. D-Ribose 5-phosphate <=> D-Ribulose 5-phosphate (R01056, EC 5.3.1.6). Catalysed by ribose 5-phosphate isomerase B: rpiB (Q4Q34_07415).

[Glycine cleavage system (module M00621, complete in this genome)]
Step 1: Glycine + Lipoylprotein <=> [Protein]-S8-aminomethyldihydrolipoyllysine + CO2 (R03425, EC 1.4.4.2). Catalysed by glycine cleavage system P protein (glycine dehydrogenase): gcvP (Q4Q34_11240).
Step 2: [Protein]-S8-aminomethyldihydrolipoyllysine + Tetrahydrofolate <=> Dihydrolipoylprotein + 5,10-Methylenetetrahydrofolate + Ammonia (R04125, EC 2.1.2.10). Catalysed by glycine cleavage system T protein (aminomethyltransferase): gcvT (Q4Q34_16665).
Step 3: Dihydrolipoylprotein => Lipoylprotein. Dihydrolipoylprotein + NAD+ <=> Lipoylprotein + NADH + H+ (R03815, EC 1.8.1.4). Catalysed by dihydrolipoyl dehydrogenase: lpdA.
Step 4: From the substrate of step 2: Glycine + Tetrahydrofolate => Ammonia + 5,10-Methylenetetrahydrofolate. Glycine + Tetrahydrofolate + NAD+ <=> 5,10-Methylenetetrahydrofolate + Ammonia + CO2 + NADH + H+ (R01221, EC 1.4.1.27). Catalysed by glycine cleavage system P protein (glycine dehydrogenase): gcvP; dihydrolipoyl dehydrogenase: lpdA; glycine cleavage system T protein (aminomethyltransferase): gcvT; glycine cleavage system H protein: gcvH (Q4Q34_09685).

[Serine biosynthesis, glycerate-3P => serine (module M00020, complete in this genome)]
Step 1: 3-Phospho-D-glycerate => 3-Phosphonooxypyruvate. 3-Phospho-D-glycerate + NAD+ <=> 3-Phosphonooxypyruvate + NADH + H+ (R01513, EC 1.1.1.95). Catalysed by D-3-phosphoglycerate dehydrogenase / 2-oxoglutarate reductase: Q4Q34_08750, Q4Q34_19360.
Step 2: 3-Phosphonooxypyruvate => O-Phospho-L-serine. O-Phospho-L-serine + 2-Oxoglutarate <=> 3-Phosphonooxypyruvate + L-Glutamate (R04173, EC 2.6.1.52). Catalysed by phosphoserine aminotransferase: serC (Q4Q34_19355).
Step 3: O-Phospho-L-serine => L-Serine. O-Phospho-L-serine + H2O <=> L-Serine + Orthophosphate (R00582, EC 3.1.3.3). Catalysed by phosphoserine phosphatase: serB (Q4Q34_18115).

[Phosphate acetyltransferase-acetate kinase pathway, acetyl-CoA => acetate (module M00579, complete in this genome)]
Step 1: Acetyl-CoA <=> Acetyl phosphate. Acetyl-CoA + Orthophosphate <=> CoA + Acetyl phosphate (R00230, EC 2.3.1.8). Catalysed by phosphate acetyltransferase: pta (Q4Q34_10230).
Step 2: Acetyl phosphate <=> Acetate. ATP + Acetate <=> ADP + Acetyl phosphate (R00315, EC 2.7.2.1). Catalysed by acetate kinase: Q4Q34_10225.

[CAM (Crassulacean acid metabolism), light (module M00169, complete in this genome)]
Step 1: (S)-Malate <=> Pyruvate + CO2. (S)-Malate + NADP+ <=> Pyruvate + CO2 + NADPH + H+ (R00216, EC 1.1.1.40). Catalysed by malate dehydrogenase (oxaloacetate-decarboxylating)(NADP+): Q4Q34_09670.
Step 2: Pyruvate => Phosphoenolpyruvate. ATP + Pyruvate + Orthophosphate <=> AMP + Phosphoenolpyruvate + Diphosphate (R00206, EC 2.7.9.1). Catalysed by pyruvate, orthophosphate dikinase: ppdK (Q4Q34_13090).

[Reductive pentose phosphate cycle (Calvin cycle) (module M00165, partly present)]
Step 1: CO2 + D-Ribulose 1,5-bisphosphate => 3-Phospho-D-glycerate. Reaction R00024. No gene is listed for this step.
Step 2: 3-Phospho-D-glycerate <=> 3-Phospho-D-glyceroyl phosphate. Reaction R01512 (Q4Q34_07215), as in step 3 of module M00002.
Step 3: 3-Phospho-D-glyceroyl phosphate <=> D-Glyceraldehyde 3-phosphate. Reaction R01061 (Q4Q34_00050, gap), as in step 2 of module M00002.
Step 4: D-Glyceraldehyde 3-phosphate <=> Glycerone phosphate. Reaction R01015 (tpiA), as in step 1 of module M00002.
Step 5: D-Glyceraldehyde 3-phosphate + Glycerone phosphate <=> D-Fructose 1,6-bisphosphate. D-Fructose 1,6-bisphosphate <=> Glycerone phosphate + D-Glyceraldehyde 3-phosphate (R01068, EC 4.1.2.13). Catalysed by fructose-bisphosphate aldolase, class II: fbaA (Q4Q34_02885).
Step 6: D-Fructose 1,6-bisphosphate => D-Fructose 6-phosphate. D-Fructose 1,6-bisphosphate + H2O <=> D-Fructose 6-phosphate + Orthophosphate (R00762, EC 3.1.3.11). Catalysed by fructose-1,6-bisphosphatase I: fbp (Q4Q34_08835).
Step 7: D-Fructose 6-phosphate + D-Glyceraldehyde 3-phosphate <=> D-Erythrose 4-phosphate + D-Xylulose 5-phosphate. Reaction R01067 (Q4Q34_10765), as in step 1 of module M00007.
Step 8: D-Erythrose 4-phosphate + Glycerone phosphate => Sedoheptulose 1,7-bisphosphate. Sedoheptulose 1,7-bisphosphate <=> Glycerone phosphate + D-Erythrose 4-phosphate (R01829, EC 4.1.2.13). Catalysed by fructose-bisphosphate aldolase, class II: fbaA.
Step 9: From the product of step 7: D-Erythrose 4-phosphate + D-Fructose 6-phosphate <=> Sedoheptulose 7-phosphate + D-Glyceraldehyde 3-phosphate. Reaction R08575 (fsa), as in step 2 of module M00007.
Step 10: From the product of step 8: Sedoheptulose 1,7-bisphosphate => Sedoheptulose 7-phosphate. Reaction R01845. No gene is listed for this step.
Step 11: Sedoheptulose 7-phosphate + D-Glyceraldehyde 3-phosphate <=> D-Ribose 5-phosphate + D-Xylulose 5-phosphate. Reaction R01641 (Q4Q34_10765), as in step 3 of module M00007.
Step 12: D-Ribose 5-phosphate <=> D-Ribulose 5-phosphate. Reaction R01056 (rpiB), as in step 5 of module M00007.
Step 13: From the product of step 11: D-Xylulose 5-phosphate <=> D-Ribulose 5-phosphate. Reaction R01529 (rpe), as in step 4 of module M00007.
Step 14: D-Ribulose 5-phosphate => D-Ribulose 1,5-bisphosphate. Reaction R01523. No gene is listed for this step.

[Pentose phosphate pathway (Pentose phosphate cycle) (module M00004, partly present)]
Step 1: beta-D-Glucose 6-phosphate => D-Glucono-1,5-lactone 6-phosphate. Reaction R02736 or R10907. No gene is listed for this step.
Step 2: D-Glucono-1,5-lactone 6-phosphate => 6-Phospho-D-gluconate. D-Glucono-1,5-lactone 6-phosphate + H2O <=> 6-Phospho-D-gluconate (R02035, EC 3.1.1.31). Catalysed by 6-phosphogluconolactonase: Q4Q34_05055, Q4Q34_12185.
Step 3: 6-Phospho-D-gluconate => D-Ribulose 5-phosphate. 6-Phospho-D-gluconate + NADP+ <=> D-Ribulose 5-phosphate + CO2 + NADPH + H+ (R01528, EC 1.1.1.44). Catalysed by 6-phosphogluconate dehydrogenase: gndA (Q4Q34_18230). Alternatively: 6-Phospho-D-gluconate + NAD+ <=> D-Ribulose 5-phosphate + CO2 + NADH + H+ (R10221, EC 1.1.1.343). Catalysed by 6-phosphogluconate dehydrogenase: gndA.
Step 4: D-Ribulose 5-phosphate <=> D-Xylulose 5-phosphate. Reaction R01529 (rpe), as in step 4 of module M00007.
Step 5: From the product of step 3: D-Ribulose 5-phosphate <=> D-Ribose 5-phosphate. Reaction R01056 (rpiB), as in step 5 of module M00007.
Step 6: D-Ribose 5-phosphate + D-Xylulose 5-phosphate <=> Sedoheptulose 7-phosphate + D-Glyceraldehyde 3-phosphate. Reaction R01641 (Q4Q34_10765), as in step 3 of module M00007.
Step 7: Sedoheptulose 7-phosphate + D-Glyceraldehyde 3-phosphate <=> D-Erythrose 4-phosphate + D-Fructose 6-phosphate. Reaction R08575 (fsa), as in step 2 of module M00007.
Step 8: D-Erythrose 4-phosphate + D-Xylulose 5-phosphate <=> D-Fructose 6-phosphate + D-Glyceraldehyde 3-phosphate. Reaction R01067 (Q4Q34_10765), as in step 1 of module M00007.
Step 9: D-Fructose 6-phosphate <=> alpha-D-Glucose 6-phosphate. alpha-D-Glucose 6-phosphate <=> D-Fructose 6-phosphate (R13199, EC 5.3.1.9). Catalysed by glucose-6-phosphate isomerase: pgi (Q4Q34_05890).
Step 10: alpha-D-Glucose 6-phosphate <=> beta-D-Glucose 6-phosphate (R02739, EC 5.3.1.9). Catalysed by glucose-6-phosphate isomerase: pgi.

[Reductive citrate cycle (Arnon-Buchanan cycle) (module M00173, partly present)]
Step 1: Acetyl-CoA <=> Pyruvate. Reaction R01196 or R10866. No gene is listed for this step.
Step 2: Pyruvate => Phosphoenolpyruvate. Reaction R00206 (ppdK), as in step 2 of module M00169.
Step 3: Phosphoenolpyruvate => Oxaloacetate. Orthophosphate + Oxaloacetate <=> H2O + Phosphoenolpyruvate + CO2 (R00345, EC 4.1.1.31). Catalysed by phosphoenolpyruvate carboxylase: Q4Q34_08955.
- Alternative to steps 2-3: Pyruvate => Oxaloacetate. ATP + Pyruvate + HCO3- <=> ADP + Orthophosphate + Oxaloacetate (R00344, EC 6.4.1.1). Catalysed by pyruvate carboxylase: Q4Q34_10965; pyruvate carboxylase subunit A: Q4Q34_14815.
Step 4: Oxaloacetate <=> (S)-Malate. Reaction R00342 (mdh), as in step 10 of module M00009.
Step 5: (S)-Malate <=> Fumarate. Reaction R01082 (fumC), as in step 9 of module M00009.
Step 6: Fumarate <=> Succinate. Reaction R02164 (Q4Q34_05600, Q4Q34_05590, Q4Q34_05605), as in step 8 of module M00009.
Step 7: Succinate <=> Succinyl-CoA. Reaction R00405 (sucD, sucC), as in step 7 of module M00009.
Step 8: Succinyl-CoA <=> 2-Oxoglutarate. Reaction R01197. No gene is listed for this step.
Step 9: 2-Oxoglutarate <=> Isocitrate. Reaction R00267 (Q4Q34_00075), as in step 3 of module M00009.
Step 10: Isocitrate => cis-Aconitate. Reaction R01900 (Q4Q34_00570), as in step 2 of module M00009.
Step 11: cis-Aconitate => Citrate. Reaction R01325 (Q4Q34_00570), as in step 2 of module M00009.
Step 12: Citrate => (3S)-Citryl-CoA. Reaction R01322. No gene is listed for this step.
Step 13: (3S)-Citryl-CoA => Oxaloacetate + Acetyl-CoA. Reaction R00354. No gene is listed for this step.

[Semi-phosphorylative Entner-Doudoroff pathway, gluconate => glycerate-3P (module M00308, partly present)]
Step 1: D-Gluconic acid => 2-Dehydro-3-deoxy-D-gluconate. Reaction R01538. No gene is listed for this step.
Step 2: 2-Dehydro-3-deoxy-D-gluconate => 2-Dehydro-3-deoxy-6-phospho-D-gluconate. ATP + 2-Dehydro-3-deoxy-D-gluconate <=> ADP + 2-Dehydro-3-deoxy-6-phospho-D-gluconate (R01541, EC 2.7.1.45). Catalysed by 2-dehydro-3-deoxygluconokinase: Q4Q34_03675.
Step 3: 2-Dehydro-3-deoxy-6-phospho-D-gluconate <=> D-Glyceraldehyde 3-phosphate + Pyruvate (R05605, EC 4.1.2.14). Catalysed by 2-dehydro-3-deoxyphosphogluconate aldolase / (4S)-4-hydroxy-2-oxoglutarate aldolase: Q4Q34_03670.
Step 4: D-Glyceraldehyde 3-phosphate <=> 3-Phospho-D-glyceroyl phosphate. Reaction R01061 (Q4Q34_00050, gap), as in step 2 of module M00002.
Step 5: 3-Phospho-D-glyceroyl phosphate <=> 3-Phospho-D-glycerate. Reaction R01512 (Q4Q34_07215), as in step 3 of module M00002.

[Propanoyl-CoA metabolism, propanoyl-CoA => succinyl-CoA (module M00741, partly present)]
Step 1: Propanoyl-CoA => (S)-Methylmalonyl-CoA. ATP + Propanoyl-CoA + HCO3- <=> ADP + Orthophosphate + (S)-Methylmalonyl-CoA (R01859, EC 6.4.1.3). Catalysed by propionyl-CoA carboxylase beta subunit: Q4Q34_14810.
Step 2: (S)-Methylmalonyl-CoA => (R)-Methylmalonyl-CoA. (R)-Methylmalonyl-CoA <=> (S)-Methylmalonyl-CoA (R02765, EC 5.1.99.1). Catalysed by methylmalonyl-CoA/ethylmalonyl-CoA epimerase: mce (Q4Q34_07670).
Step 3: (R)-Methylmalonyl-CoA <=> Succinyl-CoA (R00833, EC 5.4.99.2). Catalysed by methylmalonyl-CoA mutase: Q4Q34_02235, scpA (Q4Q34_02245).

[Further reactions]
- Acetyl-CoA => Malonyl-CoA. ATP + Acetyl-CoA + HCO3- <=> ADP + Orthophosphate + Malonyl-CoA (R00742, EC 6.4.1.2). Catalysed by acetyl-CoA carboxylase, biotin carboxylase subunit: accC (Q4Q34_07870); acetyl-CoA carboxylase carboxyl transferase subunit alpha: Q4Q34_00170; acetyl-CoA carboxylase carboxyl transferase subunit beta: accD (Q4Q34_02890); acetyl-CoA carboxylase biotin carboxyl carrier protein: accB (Q4Q34_07865).
- Crotonoyl-CoA <=> (S)-3-Hydroxybutanoyl-CoA. (S)-3-Hydroxybutanoyl-CoA <=> Crotonoyl-CoA + H2O (R03026, EC 4.2.1.150). Catalysed by short-chain-enoyl-CoA hydratase: Q4Q34_06565.
- (S)-3-Hydroxybutanoyl-CoA <=> Acetoacetyl-CoA. (S)-3-Hydroxybutanoyl-CoA + NAD+ <=> Acetoacetyl-CoA + NADH + H+ (R01975, EC 1.1.1.35). Catalysed by 3-hydroxyacyl-CoA dehydrogenase: Q4Q34_13055.
- Acetoacetyl-CoA <=> Acetyl-CoA. 2 Acetyl-CoA <=> CoA + Acetoacetyl-CoA (R00238, EC 2.3.1.9). Catalysed by acetyl-CoA C-acetyltransferase: Q4Q34_15145.
- (2S)-Ethylmalonyl-CoA <=> (2R)-Ethylmalonyl-CoA (R09979, EC 5.1.99.1). Catalysed by methylmalonyl-CoA/ethylmalonyl-CoA epimerase: mce.
- D-Fructose 6-phosphate => D-Fructose 1,6-bisphosphate. ATP + D-Fructose 6-phosphate <=> ADP + D-Fructose 1,6-bisphosphate (R00756, EC 2.7.1.11). Catalysed by 6-phosphofructokinase 1: pfkA (Q4Q34_18170).
- Glycine => L-Serine. 5,10-Methylenetetrahydrofolate + Glycine + H2O <=> Tetrahydrofolate + L-Serine (R00945, EC 2.1.2.1). Catalysed by glycine hydroxymethyltransferase: glyA (Q4Q34_18385).
- Acetate => Acetyl-CoA. ATP + Acetate + CoA <=> AMP + Diphosphate + Acetyl-CoA (R00235, EC 6.2.1.1). Catalysed by acetyl-CoA synthetase: acs (Q4Q34_14700).
- 10-Formyltetrahydrofolate => 5,10-Methenyltetrahydrofolate. 5,10-Methenyltetrahydrofolate + H2O <=> 10-Formyltetrahydrofolate + H+ (R01655, EC 3.5.4.9). Catalysed by methylenetetrahydrofolate dehydrogenase (NADP+) / methenyltetrahydrofolate cyclohydrolase: Q4Q34_11680.
- 5,10-Methenyltetrahydrofolate => 5,10-Methylenetetrahydrofolate. 5,10-Methylenetetrahydrofolate + NADP+ <=> 5,10-Methenyltetrahydrofolate + NADPH (R01220, EC 1.5.1.5). Catalysed by methylenetetrahydrofolate dehydrogenase (NADP+) / methenyltetrahydrofolate cyclohydrolase: Q4Q34_11680.
- 5,10-Methylenetetrahydrofolate => 5-Methyltetrahydrofolate. 5-Methyltetrahydrofolate + NAD+ <=> 5,10-Methylenetetrahydrofolate + NADH + H+ (R07168, EC 1.5.1.54). Catalysed by methylenetetrahydrofolate reductase (NADH): metF (Q4Q34_10210).
- Oxaloacetate => Phosphoenolpyruvate. ATP + Oxaloacetate <=> ADP + Phosphoenolpyruvate + CO2 (R00341, EC 4.1.1.49). Catalysed by phosphoenolpyruvate carboxykinase (ATP): pckA (Q4Q34_05225), pckA (Q4Q34_14530).
- L-Serine => O-Acetyl-L-serine. L-Serine + Acetyl-CoA <=> O-Acetyl-L-serine + CoA (R00586, EC 2.3.1.30). Catalysed by serine O-acetyltransferase: epsC (Q4Q34_10185).
- D-Ribose 5-phosphate <=> 5-Phospho-alpha-D-ribose 1-diphosphate. ATP + D-Ribose 5-phosphate <=> AMP + 5-Phospho-alpha-D-ribose 1-diphosphate (R01049, EC 2.7.6.1). Catalysed by ribose-phosphate pyrophosphokinase: Q4Q34_08690.
- (Z)-But-2-ene-1,2,3-tricarboxylate <=> (2S,3R)-3-Hydroxybutane-1,2,3-tricarboxylate. (2S,3R)-3-Hydroxybutane-1,2,3-tricarboxylate <=> (Z)-But-2-ene-1,2,3-tricarboxylate + H2O (R04425, EC 4.2.1.99). Catalysed by aconitate hydratase A / 2-methylisocitrate dehydratase: Q4Q34_00570.
- Pyruvate => Acetyl-CoA. Pyruvate + CoA + NAD+ <=> Acetyl-CoA + CO2 + NADH + H+ (R00209, EC 1.2.1.104). Catalysed by pyruvate dehydrogenase E1 component subunit alpha: pdhA (Q4Q34_11130); pyruvate dehydrogenase E1 component subunit beta: Q4Q34_04335; dihydrolipoyl dehydrogenase: lpdA; pyruvate dehydrogenase E2 component (dihydrolipoyllysine-residue acetyltransferase): Q4Q34_11135.
- (S)-3-Hydroxybutanoyl-CoA <=> Acetoacetyl-CoA. (S)-3-Hydroxybutanoyl-CoA + NADP+ <=> Acetoacetyl-CoA + NADPH + H+ (R01976, EC 1.1.1.157). Catalysed by 3-hydroxybutyryl-CoA dehydrogenase: Q4Q34_19040.
- D-Glyceraldehyde 3-phosphate => 3-Phospho-D-glycerate. D-Glyceraldehyde 3-phosphate + NADP+ + H2O <=> 3-Phospho-D-glycerate + NADPH + H+ (R01058, EC 1.2.1.9). Catalysed by glyceraldehyde-3-phosphate dehydrogenase (NADP+): Q4Q34_09925.
- 2-Oxoglutarate => Succinyl-CoA. 2-Oxoglutarate + CoA + NAD+ <=> Succinyl-CoA + CO2 + NADH + H+ (R08549, EC 1.2.1.105). Catalysed by 2-oxoglutarate dehydrogenase E1 component: Q4Q34_09315; dihydrolipoyl dehydrogenase: lpdA; 2-oxoglutarate dehydrogenase E2 component (dihydrolipoamide succinyltransferase): Q4Q34_01300, odhB.
- alpha-D-Glucose 6-phosphate <=> beta-D-Fructose 6-phosphate (R02740, EC 5.3.1.9). Catalysed by glucose-6-phosphate isomerase: pgi.
- L-Serine => Ammonia + Pyruvate. L-Serine <=> Pyruvate + Ammonia (R00220, EC 4.3.1.17, 4.3.1.19). Catalysed by L-serine dehydratase: Q4Q34_15900; threonine dehydratase: ilvA (Q4Q34_04735).

[Modules complete in this genome]
- Serine biosynthesis, glycerate-3P => serine (M00020)
- Citrate cycle, first carbon oxidation, oxaloacetate => 2-oxoglutarate (M00010)
- Citrate cycle, second carbon oxidation, 2-oxoglutarate => oxaloacetate (M00011)
- Glycolysis, core module involving three-carbon compounds (M00002)
- PRPP biosynthesis, ribose-5P => PRPP (M00005)
- Pentose phosphate pathway, non-oxidative phase, fructose-6P => ribose-5P (M00007)
- Citrate cycle (TCA cycle, Krebs cycle) (M00009)
- Glycine cleavage system (M00621)
- Phosphate acetyltransferase-acetate kinase pathway, acetyl-CoA => acetate (M00579)
- CAM (Crassulacean acid metabolism), dark (M00168)
- Pyruvate oxidation, pyruvate => acetyl-CoA (M00307)
- CAM (Crassulacean acid metabolism), light (M00169)
